Cardiolipin Biosynthesis CL(14:0/14:1(9Z)/18:1(11Z)/18:1(9Z)) (PW008613)

Organism: Saccharomyces cerevisiae S288C
Source: YMDB

Reactions of these enzymes among the pathway's metabolites:
1. PA(14:0/14:1(9Z)) + Hydrogen Ion + Cytidine triphosphate => Pyrophosphate + CDP-DG(14:0/14:1(9Z)); enzyme: Phosphatidate cytidylyltransferase (CDS1), Phosphatidate cytidylyltransferase, mitochondrial (TAM41)
2. CDP-DG(14:0/14:1(9Z)) + Glycerol 3-phosphate => PGP(16:0/16:0) + Hydrogen Ion + Cytidine monophosphate; enzyme: CDP-diacylglycerol--glycerol-3-phosphate 3-phosphatidyltransferase (PGS1)
3. PGP(16:0/16:0) + water => phosphate + PG(16:0/16:0); enzyme: Phosphatidylglycerophosphatase GEP4, mitochondrial (GEP4)
4. PG(16:0/16:0) + CDP-DG(18:1(11Z)/18:1(9Z)) => Cytidine monophosphate + Hydrogen Ion + CL(14:0/14:1(9Z)/18:1(11Z)/18:1(9Z)); enzyme: Cardiolipin synthase (CRD1)
5. CL(14:0/14:1(9Z)/18:1(11Z)/18:1(9Z)) => 1-MLCL(0:0/16:0/16:0/16:0); enzyme: Cld1p (N1P9W4)
6. 2-MLCL(16:0/16:0/16:0/0:0) => CL(14:0/14:1(9Z)/18:1(11Z)/18:1(9Z)); enzyme: Taz1p (N1NWI7)

Proteins:
Probable 1-acyl-sn-glycerol-3-phosphate acyltransferase (SLC1, YDL052C, P33333); Glycerol-3-phosphate O-acyltransferase 1 (GPT1, YBL011W, P32784); Glycerol-3-phosphate O-acyltransferase 2 (GPT2, YKR067W, P36148); Lysophospholipid acyltransferase (ALE1, YOR175C, Q08548); CDP-diacylglycerol--glycerol-3-phosphate 3-phosphatidyltransferase (PGS1, YCL004W, P25578); Phosphatidate cytidylyltransferase (CDS1, YBR029C, P38221); Cardiolipin synthase (CRD1, YDL142C, Q07560); Lipase 5 (TGL5, YOR081C, Q12043); Lipase 4 (TGL4, YKR089C, P36165); Phosphatidylglycerophosphatase GEP4, mitochondrial (GEP4, YHR100C, P38812); Taz1p (N1NWI7); Cld1p (N1P9W4); Mitochondrial distribution and morphology protein 35 (MDM35, YKL053C-A, O60200); Mitochondrial distribution and morphology protein 10 (MDM10, YAL010C, P18409); Maintenance of mitochondrial morphology protein 1 (MMM1, YLL006W, P41800); Mitochondrial distribution and morphology protein 34 (MDM34, YGL219C, P53083); Phosphatidate cytidylyltransferase, mitochondrial (TAM41, YGR046W, P53230); Protein UPS1, mitochondrial (UPS1, YLR193C, Q05776); Lysophosphatidic acid:oleoyl-CoA acyltransferase 1 (LOA1, YPR139C, Q06508); Mitochondrial distribution and morphology protein 12 (MDM12, YOL009C, Q92328)

Metabolites:
Coenzyme A; Glycerol 3-phosphate; Pyrophosphate; LPA(16:0/0:0); Cytidine triphosphate; Palmityl-CoA; Dihydroxyacetone phosphate; Cytidine monophosphate; NADPH; NADP; hexadec-2-enoyl-CoA; palmitoyl-CoA; hydron; water; phosphate; PA(16:0/16:1(9Z)); CL(14:0/14:1(9Z)/18:1(11Z)/18:1(9Z)); 1-MLCL(0:0/16:0/16:0/16:0); 2-MLCL(16:0/16:0/16:0/0:0); CDP-DG(14:0/14:1(9Z)); CDP-DG(18:1(11Z)/18:1(9Z)); PA(14:0/14:1(9Z)); PGP(16:0/16:0); PG(16:0/16:0); Glycerone phosphate